One subsystem of Lactobacillus kisonensis F0435 (Tjmoutinho/Lactobacillus), a genome-scale metabolic model of Lentilactobacillus kisonensis F0435: 99 reactions and 97 genes.
The model file names no subsystems; reactions are grouped by the subsystem or pathway that their identifiers have in BiGG, VMH, KEGG or MetaCyc, so a group may be only a fragment of its pathway.

reaction | equation | compartment | EC | gene rule | PMID
hydrogenase (ubiquinone-8: 2 protons) | 2 H+ [cytosol] + H2 [cytosol] + Ubiquinone-8 [cytosol] → 2 H+ [extracellular] + Ubiquinol-8 [cytosol] | several | 1.18.99.1 | 797516_._3_._peg_._2260 | -
L-methionine R-oxide transport via ABC system | H2O [cytosol] + ATP [cytosol] + L-methionine R-oxide [extracellular] → ADP [cytosol] + Phosphate [cytosol] + H+ [cytosol] + L-methionine R-oxide [cytosol] | several | - | (797516_._3_._peg_._2623 or 797516_._3_._peg_._417 or 797516_._3_._peg_._639) and (797516_._3_._peg_._2624 or 797516_._3_._peg_._419 or 797516_._3_._peg_._637 or 797516_._3_._peg_._638) | -
Lead (Pb+2) ABC transporter | H2O [cytosol] + ATP [cytosol] + Pb [cytosol] → ADP [cytosol] + Phosphate [cytosol] + H+ [cytosol] + Pb [extracellular] | several | - | 797516_._3_._peg_._1135 or 797516_._3_._peg_._1136 or 797516_._3_._peg_._1729 or 797516_._3_._peg_._1730 | -
glycine transport in/out via proton symport | Glycine [extracellular] + H+ [extracellular] ⇌ Glycine [cytosol] + H+ [cytosol] | several | 2.A.3.1.- | 797516_._3_._peg_._2508 or 797516_._3_._peg_._2969 | -
oligopeptide-transporting ATPase | H2O [cytosol] + ATP [cytosol] + L-alanylglycine [extracellular] → ADP [cytosol] + Phosphate [cytosol] + H+ [cytosol] + L-alanylglycine [cytosol] | several | 3.6.3.23, 3.A.1.5.- | 797516_._3_._peg_._1252 or 797516_._3_._peg_._1250 or 797516_._3_._peg_._1251 or (797516_._3_._peg_._1091 or 797516_._3_._peg_._1247 or 797516_._3_._peg_._1248 or 797516_._3_._peg_._2014 or 797516_._3_._peg_._2148 or 797516_._3_._peg_._2940 or 797516_._3_._peg_._603) | -
Dipeptide transport via ABC system (ala-thr) | H2O [cytosol] + ATP [cytosol] + ala-L-Thr-L [extracellular] → ADP [cytosol] + Phosphate [cytosol] + H+ [cytosol] + ala-L-Thr-L [cytosol] | several | 3.A.1.5.- | 797516_._3_._peg_._1252 or 797516_._3_._peg_._1250 or 797516_._3_._peg_._1251 or (797516_._3_._peg_._1091 or 797516_._3_._peg_._1247 or 797516_._3_._peg_._1248 or 797516_._3_._peg_._2014 or 797516_._3_._peg_._2148 or 797516_._3_._peg_._2940 or 797516_._3_._peg_._603) | -
Dipeptide transport via ABC system (ala-glu) | H2O [cytosol] + ATP [cytosol] + ala-L-glu-L [extracellular] → ADP [cytosol] + Phosphate [cytosol] + H+ [cytosol] + ala-L-glu-L [cytosol] | several | 3.A.1.5.- | 797516_._3_._peg_._1252 or 797516_._3_._peg_._1250 or 797516_._3_._peg_._1251 or (797516_._3_._peg_._1091 or 797516_._3_._peg_._1247 or 797516_._3_._peg_._1248 or 797516_._3_._peg_._2014 or 797516_._3_._peg_._2148 or 797516_._3_._peg_._2940 or 797516_._3_._peg_._603) | -
salicin transport via PEP:Pyr PTS | Phosphoenolpyruvate [cytosol] + Salicin [extracellular] ⇌ Pyruvate [cytosol] + Salicin-6P [cytosol] | several | - | 797516_._3_._peg_._1590 or 797516_._3_._peg_._2307 or 797516_._3_._peg_._2321 or 797516_._3_._peg_._2322 | -
D-glucosamine transport via PEP:Pyr PTS | Phosphoenolpyruvate [cytosol] + GLUM [extracellular] ⇌ Pyruvate [cytosol] + D-Glucosamine phosphate [cytosol] | several | - | 797516_._3_._peg_._1590 or 797516_._3_._peg_._2307 or 797516_._3_._peg_._2321 or 797516_._3_._peg_._2322 | -
D-fructose transport via PEP:Pyr PTS | Phosphoenolpyruvate [cytosol] + D-Fructose [extracellular] ⇌ Pyruvate [cytosol] + D-fructose-1-phosphate [cytosol] | several | - | 797516_._3_._peg_._1590 or 797516_._3_._peg_._2307 or 797516_._3_._peg_._2321 or 797516_._3_._peg_._2322 | -
mannitol transport via PEP:Pyr PTS | Phosphoenolpyruvate [cytosol] + D-Mannitol [extracellular] ⇌ Pyruvate [cytosol] + D-mannitol-1-phosphate [cytosol] | several | - | 797516_._3_._peg_._1590 or 797516_._3_._peg_._2307 or 797516_._3_._peg_._2321 or 797516_._3_._peg_._2322 | -
maltose transport via PEP:Pyr PTS | Phosphoenolpyruvate [cytosol] + Maltose [extracellular] ⇌ Pyruvate [cytosol] + maltose-6-phosphate [cytosol] | several | - | 797516_._3_._peg_._1590 or 797516_._3_._peg_._2307 or 797516_._3_._peg_._2321 or 797516_._3_._peg_._2322 | -
sucrose transport via PEP:Pyr PTS | Phosphoenolpyruvate [cytosol] + Sucrose [extracellular] ⇌ Pyruvate [cytosol] + 6-Phosphosucrose [cytosol] | several | - | (797516_._3_._peg_._1590 or 797516_._3_._peg_._2307 or 797516_._3_._peg_._2321 or 797516_._3_._peg_._2322) and 797516_._3_._peg_._1374 and 797516_._3_._peg_._1374 | -
Galactitol transport via PEP:Pyr PTS | Phosphoenolpyruvate [cytosol] + Dulcose [extracellular] ⇌ Pyruvate [cytosol] + Galactitol 1-phosphate [cytosol] | several | - | (797516_._3_._peg_._1590 or 797516_._3_._peg_._2307 or 797516_._3_._peg_._2321 or 797516_._3_._peg_._2322) and (797516_._3_._peg_._1883 or 797516_._3_._peg_._2309) and 797516_._3_._peg_._2310 | -
N-Acetyl-D-glucosamine transport via PEP:Pyr PTS | Phosphoenolpyruvate [cytosol] + N-Acetyl-D-glucosamine [extracellular] ⇌ Pyruvate [cytosol] + N-Acetyl-D-glucosamine 6-phosphate [cytosol] | several | - | 797516_._3_._peg_._1590 or 797516_._3_._peg_._2307 or 797516_._3_._peg_._2321 or 797516_._3_._peg_._2322 | -
arbutin transport via PEP:Pyr PTS | Phosphoenolpyruvate [cytosol] + Ursin [extracellular] ⇌ Pyruvate [cytosol] + Arbutin-6P [cytosol] | several | - | 797516_._3_._peg_._1590 or 797516_._3_._peg_._2307 or 797516_._3_._peg_._2321 or 797516_._3_._peg_._2322 | -
D-sorbitol transport via PEP:Pyr PTS | Phosphoenolpyruvate [cytosol] + Sorbitol [extracellular] ⇌ Pyruvate [cytosol] + Sorbitol 6-phosphate [cytosol] | several | - | 797516_._3_._peg_._1590 or 797516_._3_._peg_._2307 or 797516_._3_._peg_._2321 or 797516_._3_._peg_._2322 | -
D-mannose transport via PEP:Pyr PTS | Phosphoenolpyruvate [cytosol] + D-Mannose [extracellular] ⇌ Pyruvate [cytosol] + D-mannose-6-phosphate [cytosol] | several | - | 797516_._3_._peg_._1590 or 797516_._3_._peg_._2307 or 797516_._3_._peg_._2321 or 797516_._3_._peg_._2322 | -
D-glucose transport via PEP:Pyr PTS | D-Glucose [extracellular] + Phosphoenolpyruvate [cytosol] ⇌ Pyruvate [cytosol] + D-glucose-6-phosphate [cytosol] | several | - | 797516_._3_._peg_._1590 or 797516_._3_._peg_._2307 or 797516_._3_._peg_._2321 or 797516_._3_._peg_._2322 | -
trehalose transport via PEP:Pyr PTS | Phosphoenolpyruvate [cytosol] + TRHL [extracellular] ⇌ Pyruvate [cytosol] + Trehalose 6-phosphate [cytosol] | several | - | 797516_._3_._peg_._1590 or 797516_._3_._peg_._2307 or 797516_._3_._peg_._2321 or 797516_._3_._peg_._2322 | -
cellobiose transport via PEP:Pyr PTS | Phosphoenolpyruvate [cytosol] + CELB [extracellular] ⇌ Pyruvate [cytosol] + cellobiose 6-phoshate [cytosol] | several | - | 797516_._3_._peg_._1860 | -
Cadmium-translocating P-type ATPase | H2O [cytosol] + ATP [cytosol] + Cd2+ [cytosol] → ADP [cytosol] + Phosphate [cytosol] + H+ [cytosol] + Cd2+ [extracellular] | several | 3.6.3.3, 3.6.3.46, 3.A.3.-.- | 797516_._3_._peg_._1135 or 797516_._3_._peg_._1136 or 797516_._3_._peg_._1729 or 797516_._3_._peg_._1730 | -
ATP phosphohydrolase (glycerol-3-phosphate-importing) | H2O [cytosol] + ATP [cytosol] + Glycerol-3-phosphate [extracellular] → ADP [cytosol] + Phosphate [cytosol] + H+ [cytosol] + Glycerol-3-phosphate [cytosol] | several | 3.6.3.20, 7.6.2.j | 797516_._3_._peg_._1334 or 797516_._3_._peg_._1332 or 797516_._3_._peg_._1333 | -
H2Ot5 | H2O [cytosol] → H2O [extracellular] | several | - | - | -
Na+/glutamate symport | L-Glutamate [extracellular] + Na+ [extracellular] ⇌ L-Glutamate [cytosol] + Na+ [cytosol] | several | - | 797516_._3_._peg_._373 | -
NAD(P) transhydrogenase | NADH [cytosol] + NADP [cytosol] + 2 H+ [extracellular] ⇌ NAD [cytosol] + NADPH [cytosol] + 2 H+ [cytosol] | several | 1.6.1.1 | (797516_._3_._peg_._2368 or 797516_._3_._peg_._2369) and 797516_._3_._peg_._2367 | -
L-arabinose transport via proton symport | H+ [extracellular] + L-Arabinose [extracellular] ⇌ H+ [cytosol] + L-Arabinose [cytosol] | several | - | 797516_._3_._peg_._1002 or 797516_._3_._peg_._1285 | -
oligopeptide-transporting ATPase | H2O [cytosol] + ATP [cytosol] + Cys-Gly [extracellular] → ADP [cytosol] + Phosphate [cytosol] + H+ [cytosol] + Cys-Gly [cytosol] | several | 3.6.3.23, 3.A.1.5.- | 797516_._3_._peg_._1252 or 797516_._3_._peg_._1250 or 797516_._3_._peg_._1251 or (797516_._3_._peg_._1091 or 797516_._3_._peg_._1247 or 797516_._3_._peg_._1248 or 797516_._3_._peg_._2014 or 797516_._3_._peg_._2148 or 797516_._3_._peg_._2940 or 797516_._3_._peg_._603) | -
D-gluconate transport via proton symport, reversible | H+ [extracellular] + GLCN [extracellular] ⇌ H+ [cytosol] + GLCN [cytosol] | several | - | 797516_._3_._peg_._1632 or 797516_._3_._peg_._1633 | -
Ammonia transport via diffusion | NH3 [extracellular] ⇌ NH3 [cytosol] | several | - | 797516_._3_._peg_._1762 | -
arginine/ornithine antiporter | L-Arginine [extracellular] + Ornithine [cytosol] ⇌ L-Arginine [cytosol] + Ornithine [extracellular] | several | - | 797516_._3_._peg_._2400 or 797516_._3_._peg_._2868 | -
nickel transport via ABC system | H2O [cytosol] + ATP [cytosol] + Ni2+ [extracellular] → ADP [cytosol] + Phosphate [cytosol] + H+ [cytosol] + Ni2+ [cytosol] | several | 3.6.3.24, 7.2.2.i | 797516_._3_._peg_._2023 | -
oligopeptide-transporting ATPase | H2O [cytosol] + ATP [cytosol] + Gly-Met [extracellular] → ADP [cytosol] + Phosphate [cytosol] + H+ [cytosol] + Gly-Met [cytosol] | several | 3.6.3.23, 3.A.1.5.- | 797516_._3_._peg_._1252 or 797516_._3_._peg_._1250 or 797516_._3_._peg_._1251 or (797516_._3_._peg_._1091 or 797516_._3_._peg_._1247 or 797516_._3_._peg_._1248 or 797516_._3_._peg_._2014 or 797516_._3_._peg_._2148 or 797516_._3_._peg_._2940 or 797516_._3_._peg_._603) | -
phosphate-transporting ATPase | H2O [cytosol] + ATP [cytosol] + Phosphate [extracellular] ⇌ ADP [cytosol] + 2 Phosphate [cytosol] + H+ [cytosol] | several | 3.6.3.27, 3.A.1.7.-, 7.3.2.1 | (797516_._3_._peg_._1366 or 797516_._3_._peg_._958 or 797516_._3_._peg_._959) and (797516_._3_._peg_._1367 or 797516_._3_._peg_._957) and (797516_._3_._peg_._1368 or 797516_._3_._peg_._1369 or 797516_._3_._peg_._956) and (797516_._3_._peg_._1370 or 797516_._3_._peg_._1371 or 797516_._3_._peg_._953 or 797516_._3_._peg_._954 or 797516_._3_._peg_._955) | -
nonpolar-amino-acid-transporting ATPase | H2O [cytosol] + ATP [cytosol] + L-Methionine [extracellular] → ADP [cytosol] + Phosphate [cytosol] + L-Methionine [cytosol] + H+ [cytosol] | several | 3.6.3.22 | (797516_._3_._peg_._2623 or 797516_._3_._peg_._417 or 797516_._3_._peg_._639) and (797516_._3_._peg_._2624 or 797516_._3_._peg_._419 or 797516_._3_._peg_._637 or 797516_._3_._peg_._638) | -
cytochrome oxidase bo3 (ubiquinol-8: 2.5 protons) | 0.5 O2 [cytosol] + 2.5 H+ [cytosol] + Ubiquinol-8 [cytosol] → H2O [cytosol] + 2.5 H+ [extracellular] + Ubiquinone-8 [cytosol] | several | - | 797516_._3_._peg_._2259 and 797516_._3_._peg_._2260 | -
zinc transport via ABC system | H2O [cytosol] + ATP [cytosol] + Zn2+ [extracellular] → ADP [cytosol] + Phosphate [cytosol] + Zn2+ [cytosol] + H+ [cytosol] | several | 3.A.1.15.-, 7.2.2.s | 797516_._3_._peg_._2234 | -
oligopeptide-transporting ATPase | H2O [cytosol] + ATP [cytosol] + ala-L-asp-L [extracellular] → ADP [cytosol] + Phosphate [cytosol] + H+ [cytosol] + ala-L-asp-L [cytosol] | several | 3.6.3.23, 3.A.1.5.- | 797516_._3_._peg_._1252 or 797516_._3_._peg_._1250 or 797516_._3_._peg_._1251 or (797516_._3_._peg_._1091 or 797516_._3_._peg_._1247 or 797516_._3_._peg_._1248 or 797516_._3_._peg_._2014 or 797516_._3_._peg_._2148 or 797516_._3_._peg_._2940 or 797516_._3_._peg_._603) | -
Gly-Phe ABC transporters | H2O [cytosol] + ATP [cytosol] + Gly-Phe [extracellular] → ADP [cytosol] + Phosphate [cytosol] + H+ [cytosol] + Gly-Phe [cytosol] | several | 3.A.1.5.- | 797516_._3_._peg_._1252 or 797516_._3_._peg_._1250 or 797516_._3_._peg_._1251 or (797516_._3_._peg_._1091 or 797516_._3_._peg_._1247 or 797516_._3_._peg_._1248 or 797516_._3_._peg_._2014 or 797516_._3_._peg_._2148 or 797516_._3_._peg_._2940 or 797516_._3_._peg_._603) | -
D-serine transport via proton symport | H+ [extracellular] + D-Serine [extracellular] ⇌ H+ [cytosol] + D-Serine [cytosol] | several | 2.A.3.1.- | 797516_._3_._peg_._2508 or 797516_._3_._peg_._2969 | -
SERt2 | L-Serine [extracellular] + H+ [extracellular] ⇌ L-Serine [cytosol] + H+ [cytosol] | several | 2.A.42.-.- | 797516_._3_._peg_._2508 or 797516_._3_._peg_._2969 | -
D-xylose transport in via proton symport | H+ [extracellular] + Xylose [extracellular] ⇌ H+ [cytosol] + Xylose [cytosol] | several | - | (797516_._3_._peg_._1002 or 797516_._3_._peg_._1285) or (797516_._3_._peg_._1342 or 797516_._3_._peg_._2598 or 797516_._3_._peg_._3005) or (797516_._3_._peg_._632 or 797516_._3_._peg_._690 or 797516_._3_._peg_._691) | -
D-methionine transport via ABC system | H2O [cytosol] + ATP [cytosol] + D-Methionine [extracellular] → ADP [cytosol] + Phosphate [cytosol] + H+ [cytosol] + D-Methionine [cytosol] | several | 7.4.2.j | (797516_._3_._peg_._2623 or 797516_._3_._peg_._417 or 797516_._3_._peg_._639) and (797516_._3_._peg_._2624 or 797516_._3_._peg_._419 or 797516_._3_._peg_._637 or 797516_._3_._peg_._638) | -
Butyro-betaine ABC transport | H2O [cytosol] + ATP [cytosol] + Butyro-betaine [extracellular] → ADP [cytosol] + Phosphate [cytosol] + H+ [cytosol] + Butyro-betaine [cytosol] | several | - | (797516_._3_._peg_._2253 or 797516_._3_._peg_._504) and (797516_._3_._peg_._2253 or 797516_._3_._peg_._505) and 797516_._3_._peg_._506 | -
Gly-Cys ABC transporters | H2O [cytosol] + ATP [cytosol] + Gly-Cys [extracellular] → ADP [cytosol] + Phosphate [cytosol] + H+ [cytosol] + Gly-Cys [cytosol] | several | 3.A.1.5.- | 797516_._3_._peg_._1252 or 797516_._3_._peg_._1250 or 797516_._3_._peg_._1251 or (797516_._3_._peg_._1091 or 797516_._3_._peg_._1247 or 797516_._3_._peg_._1248 or 797516_._3_._peg_._2014 or 797516_._3_._peg_._2148 or 797516_._3_._peg_._2940 or 797516_._3_._peg_._603) | -
Xanthine ion-coupled transport | H+ [extracellular] + XAN [extracellular] ⇌ H+ [cytosol] + XAN [cytosol] | several | 2.A.40.-.- | 797516_._3_._peg_._2877 | -
oligopeptide-transporting ATPase | H2O [cytosol] + ATP [cytosol] + Gly-Gln [extracellular] → ADP [cytosol] + Phosphate [cytosol] + H+ [cytosol] + Gly-Gln [cytosol] | several | 3.6.3.23, 3.A.1.5.- | 797516_._3_._peg_._1252 or 797516_._3_._peg_._1250 or 797516_._3_._peg_._1251 or (797516_._3_._peg_._1091 or 797516_._3_._peg_._1247 or 797516_._3_._peg_._1248 or 797516_._3_._peg_._2014 or 797516_._3_._peg_._2148 or 797516_._3_._peg_._2940 or 797516_._3_._peg_._603) | -
riboflavin transport in via proton symport | H+ [extracellular] + Riboflavin [extracellular] ⇌ H+ [cytosol] + Riboflavin [cytosol] | several | - | 797516_._3_._peg_._2422 | -
D-alanine transport via proton symport | H+ [extracellular] + D-Alanine [extracellular] ⇌ H+ [cytosol] + D-Alanine [cytosol] | several | 2.A.3.1.- | (797516_._3_._peg_._2508 or 797516_._3_._peg_._2969) or (797516_._3_._peg_._2508 or 797516_._3_._peg_._2969) | -
D-galactose transport in via proton symport | H+ [extracellular] + Galactose [extracellular] ⇌ H+ [cytosol] + Galactose [cytosol] | several | - | (797516_._3_._peg_._1002 or 797516_._3_._peg_._1285) or (797516_._3_._peg_._1889 or 797516_._3_._peg_._1890) | -
L-lysine reversible transport via proton symport | L-Lysine [extracellular] + H+ [extracellular] ⇌ L-Lysine [cytosol] + H+ [cytosol] | several | - | 797516_._3_._peg_._591 | -
Glycine betaine transport via ABC system | H2O [cytosol] + ATP [cytosol] + BET [extracellular] → ADP [cytosol] + Phosphate [cytosol] + H+ [cytosol] + BET [cytosol] | several | 3.A.1.12.- | ((797516_._3_._peg_._2253 or 797516_._3_._peg_._504) and (797516_._3_._peg_._2253 or 797516_._3_._peg_._505) and 797516_._3_._peg_._506) or 797516_._3_._peg_._506 | -
Gly-Try ABC transporters | H2O [cytosol] + ATP [cytosol] + Gly-Tyr [extracellular] → ADP [cytosol] + Phosphate [cytosol] + H+ [cytosol] + Gly-Tyr [cytosol] | several | 3.A.1.5.- | 797516_._3_._peg_._1252 or 797516_._3_._peg_._1250 or 797516_._3_._peg_._1251 or (797516_._3_._peg_._1091 or 797516_._3_._peg_._1247 or 797516_._3_._peg_._1248 or 797516_._3_._peg_._2014 or 797516_._3_._peg_._2148 or 797516_._3_._peg_._2940 or 797516_._3_._peg_._603) | -
ATP phosphohydrolase (ferric-ion-transporting) | H2O [cytosol] + ATP [cytosol] + fe3 [extracellular] → ADP [cytosol] + Phosphate [cytosol] + H+ [cytosol] + fe3 [cytosol] | several | 3.6.3.30, 7.2.2.e | - | -
Proton sodium antiport | H+ [cytosol] + Na+ [extracellular] ⇌ H+ [extracellular] + Na+ [cytosol] | several | - | (797516_._3_._peg_._2363 or 797516_._3_._peg_._397) or (797516_._3_._peg_._2735 or 797516_._3_._peg_._2991 or 797516_._3_._peg_._857) or (797516_._3_._peg_._2735 or 797516_._3_._peg_._2991 or 797516_._3_._peg_._857) | -
manganese transport in via proton symport | Mn2+ [extracellular] + H+ [extracellular] → Mn2+ [cytosol] + H+ [cytosol] | several | 2.A.55.-.- | 797516_._3_._peg_._1323 or 797516_._3_._peg_._1751 or 797516_._3_._peg_._812 | -
cobalt transport in/out via permease (no H+) | Co2+ [cytosol] ⇌ Co2+ [extracellular] | several | - | 797516_._3_._peg_._27 or 797516_._3_._peg_._2968 or 797516_._3_._peg_._811 | -
arsenobetaine transport in via ABC system | H2O [cytosol] + ATP [cytosol] + ARSENOBETAINE [extracellular] → ADP [cytosol] + Phosphate [cytosol] + H+ [cytosol] + ARSENOBETAINE [cytosol] | several | - | (797516_._3_._peg_._2253 or 797516_._3_._peg_._504) and (797516_._3_._peg_._2253 or 797516_._3_._peg_._505) and 797516_._3_._peg_._506 | -
L-methionine S-oxide transport via ABC system | H2O [cytosol] + ATP [cytosol] + L-Methionine S-oxide [extracellular] → ADP [cytosol] + Phosphate [cytosol] + H+ [cytosol] + L-Methionine S-oxide [cytosol] | several | - | (797516_._3_._peg_._2623 or 797516_._3_._peg_._417 or 797516_._3_._peg_._639) and (797516_._3_._peg_._2624 or 797516_._3_._peg_._419 or 797516_._3_._peg_._637 or 797516_._3_._peg_._638) | -
Mercury (Hg+2) ABC transporter | H2O [cytosol] + ATP [cytosol] + Hg2+ [cytosol] → ADP [cytosol] + Phosphate [cytosol] + H+ [cytosol] + Hg2+ [extracellular] | several | - | 797516_._3_._peg_._1135 or 797516_._3_._peg_._1136 or 797516_._3_._peg_._1729 or 797516_._3_._peg_._1730 | -
oligopeptide-transporting ATPase | H2O [cytosol] + ATP [cytosol] + Ala-Leu [extracellular] → ADP [cytosol] + Phosphate [cytosol] + H+ [cytosol] + Ala-Leu [cytosol] | several | 3.6.3.23, 3.A.1.5.- | 797516_._3_._peg_._1252 or 797516_._3_._peg_._1250 or 797516_._3_._peg_._1251 or (797516_._3_._peg_._1091 or 797516_._3_._peg_._1247 or 797516_._3_._peg_._1248 or 797516_._3_._peg_._2014 or 797516_._3_._peg_._2148 or 797516_._3_._peg_._2940 or 797516_._3_._peg_._603) | -
oligopeptide-transporting ATPase | H2O [cytosol] + ATP [cytosol] + gly-asp-L [extracellular] → ADP [cytosol] + Phosphate [cytosol] + H+ [cytosol] + gly-asp-L [cytosol] | several | 3.6.3.23 | 797516_._3_._peg_._1252 or 797516_._3_._peg_._1250 or 797516_._3_._peg_._1251 or (797516_._3_._peg_._1091 or 797516_._3_._peg_._1247 or 797516_._3_._peg_._1248 or 797516_._3_._peg_._2014 or 797516_._3_._peg_._2148 or 797516_._3_._peg_._2940 or 797516_._3_._peg_._603) | -
cytochrome oxidase bd (menaquinol-8: 2 protons) | 0.5 O2 [cytosol] + 2 H+ [cytosol] + Menaquinol 8 [cytosol] → H2O [cytosol] + 2 H+ [extracellular] + Menaquinone 8 [cytosol] | several | - | 797516_._3_._peg_._2260 or 797516_._3_._peg_._2259 | -
Hypoxanthine ion-coupled transport | H+ [extracellular] + HYXN [extracellular] ⇌ H+ [cytosol] + HYXN [cytosol] | several | - | 797516_._3_._peg_._169 or 797516_._3_._peg_._2593 | -
Crotono-betaine ABC transport | H2O [cytosol] + ATP [cytosol] + crotonobetaine [extracellular] → ADP [cytosol] + Phosphate [cytosol] + H+ [cytosol] + crotonobetaine [cytosol] | several | - | (797516_._3_._peg_._2253 or 797516_._3_._peg_._504) and (797516_._3_._peg_._2253 or 797516_._3_._peg_._505) and 797516_._3_._peg_._506 | -
Dipeptide transport via ABC system (gly-pro-L) | H2O [cytosol] + ATP [cytosol] + gly-pro-L [extracellular] → ADP [cytosol] + Phosphate [cytosol] + H+ [cytosol] + gly-pro-L [cytosol] | several | 3.A.1.5.- | 797516_._3_._peg_._1252 or 797516_._3_._peg_._1250 or 797516_._3_._peg_._1251 or (797516_._3_._peg_._1091 or 797516_._3_._peg_._1247 or 797516_._3_._peg_._1248 or 797516_._3_._peg_._2014 or 797516_._3_._peg_._2148 or 797516_._3_._peg_._2940 or 797516_._3_._peg_._603) | -
Gly-Leu ABC transporters | H2O [cytosol] + ATP [cytosol] + Gly-Leu [extracellular] → ADP [cytosol] + Phosphate [cytosol] + H+ [cytosol] + Gly-Leu [cytosol] | several | 3.A.1.5.- | 797516_._3_._peg_._1252 or 797516_._3_._peg_._1250 or 797516_._3_._peg_._1251 or (797516_._3_._peg_._1091 or 797516_._3_._peg_._1247 or 797516_._3_._peg_._1248 or 797516_._3_._peg_._2014 or 797516_._3_._peg_._2148 or 797516_._3_._peg_._2940 or 797516_._3_._peg_._603) | -
Biotin ABC transporter | H2O [cytosol] + ATP [cytosol] + BIOT [extracellular] → ADP [cytosol] + Phosphate [cytosol] + H+ [cytosol] + BIOT [cytosol] | several | - | 797516_._3_._peg_._484 | -
O2 transport via diffusion | O2 [extracellular] ⇌ O2 [cytosol] | several | - | - | -
Dipeptide transport via ABC system (gly-glu) | H2O [cytosol] + ATP [cytosol] + gly-glu-L [extracellular] → ADP [cytosol] + Phosphate [cytosol] + H+ [cytosol] + gly-glu-L [cytosol] | several | - | 797516_._3_._peg_._1252 or 797516_._3_._peg_._1250 or 797516_._3_._peg_._1251 or (797516_._3_._peg_._1091 or 797516_._3_._peg_._1247 or 797516_._3_._peg_._1248 or 797516_._3_._peg_._2014 or 797516_._3_._peg_._2148 or 797516_._3_._peg_._2940 or 797516_._3_._peg_._603) | -
oligopeptide-transporting ATPase | H2O [cytosol] + ATP [cytosol] + Ala-Gln [extracellular] → ADP [cytosol] + Phosphate [cytosol] + H+ [cytosol] + Ala-Gln [cytosol] | several | 3.6.3.23, 3.A.1.5.- | 797516_._3_._peg_._1252 or 797516_._3_._peg_._1250 or 797516_._3_._peg_._1251 or (797516_._3_._peg_._1091 or 797516_._3_._peg_._1247 or 797516_._3_._peg_._1248 or 797516_._3_._peg_._2014 or 797516_._3_._peg_._2148 or 797516_._3_._peg_._2940 or 797516_._3_._peg_._603) | -
Uracil permease | H+ [extracellular] + Uracil [extracellular] ⇌ H+ [cytosol] + Uracil [cytosol] | several | 2.A.40.-.- | 797516_._3_._peg_._2406 | -
ATP phosphohydrolase (polar-amino-acid-importing) | H2O [cytosol] + ATP [cytosol] + L-Glutamine [extracellular] → ADP [cytosol] + Phosphate [cytosol] + L-Glutamine [cytosol] + H+ [cytosol] | several | 3.6.3.21, 7.4.2.1 | 797516_._3_._peg_._2354 | -
Dipeptide transport via ABC system (met-ala) | H2O [cytosol] + ATP [cytosol] + met-L-ala-L [extracellular] → ADP [cytosol] + Phosphate [cytosol] + H+ [cytosol] + met-L-ala-L [cytosol] | several | 3.A.1.5.- | 797516_._3_._peg_._1252 or 797516_._3_._peg_._1250 or 797516_._3_._peg_._1251 or (797516_._3_._peg_._1091 or 797516_._3_._peg_._1247 or 797516_._3_._peg_._1248 or 797516_._3_._peg_._2014 or 797516_._3_._peg_._2148 or 797516_._3_._peg_._2940 or 797516_._3_._peg_._603) | -
Dipeptide transport via ABC system (gly-asn) | H2O [cytosol] + ATP [cytosol] + gly-asn-L [extracellular] → ADP [cytosol] + Phosphate [cytosol] + H+ [cytosol] + gly-asn-L [cytosol] | several | 3.A.1.5.- | 797516_._3_._peg_._1252 or 797516_._3_._peg_._1250 or 797516_._3_._peg_._1251 or (797516_._3_._peg_._1091 or 797516_._3_._peg_._1247 or 797516_._3_._peg_._1248 or 797516_._3_._peg_._2014 or 797516_._3_._peg_._2148 or 797516_._3_._peg_._2940 or 797516_._3_._peg_._603) | -
Potassium uptake | K+ [extracellular] ⇌ K+ [cytosol] | several | 1.A.1.-.- | 797516_._3_._peg_._2525 | -
Lactose transport via proton symport | H+ [extracellular] + LACT [extracellular] ⇌ H+ [cytosol] + LACT [cytosol] | several | - | 797516_._3_._peg_._2387 | -
oligopeptide-transporting ATPase | H2O [cytosol] + ATP [cytosol] + Ala-His [extracellular] → ADP [cytosol] + Phosphate [cytosol] + H+ [cytosol] + Ala-His [cytosol] | several | 3.6.3.23, 3.A.1.5.- | 797516_._3_._peg_._1252 or 797516_._3_._peg_._1250 or 797516_._3_._peg_._1251 or (797516_._3_._peg_._1091 or 797516_._3_._peg_._1247 or 797516_._3_._peg_._1248 or 797516_._3_._peg_._2014 or 797516_._3_._peg_._2148 or 797516_._3_._peg_._2940 or 797516_._3_._peg_._603) | -
thiamine transport via ABC system | H2O [cytosol] + ATP [cytosol] + Thiamin [extracellular] → ADP [cytosol] + Phosphate [cytosol] + H+ [cytosol] + Thiamin [cytosol] | several | 7.6.2.p | 797516_._3_._peg_._2608 | -
CO2 transporter via diffusion | CO2 [extracellular] ⇌ CO2 [cytosol] | several | - | - | -
Pantothenate sodium symporter | PAN [extracellular] + Na+ [extracellular] → PAN [cytosol] + Na+ [cytosol] | several | - | - | -
chlorideion transport out via diffusion | Cl- [extracellular] → Cl- [cytosol] | several | - | - | -
spermidine transport via ABC system | H2O [cytosol] + ATP [cytosol] + Spermidine [extracellular] → ADP [cytosol] + Phosphate [cytosol] + H+ [cytosol] + Spermidine [cytosol] | several | 3.6.3.31 | - | -
L-valine transport in via proton symport | H+ [extracellular] + L-Valine [extracellular] → H+ [cytosol] + L-Valine [cytosol] | several | - | - | -
Octadecanoate transport via proton symport | H+ [extracellular] + ocdca [extracellular] → H+ [cytosol] + ocdca [cytosol] | several | - | - | -
NMN permease | Nicotinamide ribonucleotide [extracellular] → Nicotinamide ribonucleotide [cytosol] | several | - | - | -
NADH dehydrogenase (demethylmenaquinone-8 & 2.8 protons) | NAD [cytosol] + 2.8 H+ [extracellular] + 2-Demethylmenaquinol 8 [cytosol] → NADH [cytosol] + 3.8 H+ [cytosol] + 2-Demethylmenaquinone 8 [cytosol] | several | 1.6.5.3 | - | -
L-tryptophan transport in via proton symport | L-Tryptophan [extracellular] + H+ [extracellular] → L-Tryptophan [cytosol] + H+ [cytosol] | several | 2.A.3.1.- | - | -
calcium transport in/out via proton antiporter | Ca2+ [extracellular] + H+ [cytosol] → Ca2+ [cytosol] + H+ [extracellular] | several | 2.A.19.-.- | - | -
Menaquinone transport | Menaquinone 7 [extracellular] → Menaquinone 7 [cytosol] | several | - | - | -
Dinucleoside transport (dGTP) | dGTP [extracellular] → dGTP [cytosol] | several | - | - | -
Branched chain amino acid:H+ symporter (Isoleucine) | H+ [extracellular] + L-Isoleucine [extracellular] → H+ [cytosol] + L-Isoleucine [cytosol] | several | - | - | -
sulfate transport in via proton symport | Sulfate [extracellular] + H+ [extracellular] → Sulfate [cytosol] + H+ [cytosol] | several | 2.A.53.-.- | - | -
Heme transport via ABC system | H2O [cytosol] + ATP [cytosol] + Heme [extracellular] → ADP [cytosol] + Phosphate [cytosol] + Heme [cytosol] + H+ [cytosol] | several | - | - | -
folate transport via proton simport | H+ [extracellular] + Folate [extracellular] → H+ [cytosol] + Folate [cytosol] | several | - | - | -
Copper transport via ABC system | H2O [cytosol] + ATP [cytosol] + Cu2+ [extracellular] → ADP [cytosol] + Phosphate [cytosol] + Cu2+ [cytosol] + H+ [cytosol] | several | - | 797516_._3_._peg_._1135 or 797516_._3_._peg_._1136 or 797516_._3_._peg_._1729 or 797516_._3_._peg_._1730 | -
Copper-transporting ATPase | H2O [cytosol] + ATP [cytosol] + Cu2+ [cytosol] → ADP [cytosol] + Phosphate [cytosol] + Cu2+ [extracellular] + H+ [cytosol] | several | 3.6.3.-, 3.6.3.4, 3.A.3.-.- | 797516_._3_._peg_._1135 or 797516_._3_._peg_._1136 or 797516_._3_._peg_._1729 or 797516_._3_._peg_._1730 | -
Mg2+-importing ATPase | H2O [cytosol] + ATP [cytosol] + Mg [extracellular] → ADP [cytosol] + Phosphate [cytosol] + H+ [cytosol] + Mg [cytosol] | several | 3.6.3.2, 7.2.2.m | - | -
magnesium transport in/out via permease (no H+) | Mg [cytosol] ⇌ Mg [extracellular] | several | 1.A.35.-.- | 797516_._3_._peg_._27 or 797516_._3_._peg_._2968 or 797516_._3_._peg_._811 | -

Genes: 797516_._3_._peg_._2260, 797516_._3_._peg_._2623, 797516_._3_._peg_._417, 797516_._3_._peg_._639, 797516_._3_._peg_._2624, 797516_._3_._peg_._419, 797516_._3_._peg_._637, 797516_._3_._peg_._638, 797516_._3_._peg_._1135, 797516_._3_._peg_._1136, 797516_._3_._peg_._1729, 797516_._3_._peg_._1730, 797516_._3_._peg_._2508, 797516_._3_._peg_._2969, 797516_._3_._peg_._1252, 797516_._3_._peg_._1250, 797516_._3_._peg_._1251, 797516_._3_._peg_._1091, 797516_._3_._peg_._1247, 797516_._3_._peg_._1248, 797516_._3_._peg_._2014, 797516_._3_._peg_._2148, 797516_._3_._peg_._2940, 797516_._3_._peg_._603, 797516_._3_._peg_._1590, 797516_._3_._peg_._2307, 797516_._3_._peg_._2321, 797516_._3_._peg_._2322, 797516_._3_._peg_._1334, 797516_._3_._peg_._1332, 797516_._3_._peg_._1333, 797516_._3_._peg_._373, 797516_._3_._peg_._2368, 797516_._3_._peg_._2369, 797516_._3_._peg_._2367, 797516_._3_._peg_._1002, 797516_._3_._peg_._1285, 797516_._3_._peg_._1632, 797516_._3_._peg_._1633, 797516_._3_._peg_._1762, 797516_._3_._peg_._2400, 797516_._3_._peg_._2868, 797516_._3_._peg_._2023, 797516_._3_._peg_._1366, 797516_._3_._peg_._958, 797516_._3_._peg_._959, 797516_._3_._peg_._1367, 797516_._3_._peg_._957, 797516_._3_._peg_._1368, 797516_._3_._peg_._1369, 797516_._3_._peg_._956, 797516_._3_._peg_._1370, 797516_._3_._peg_._1371, 797516_._3_._peg_._953, 797516_._3_._peg_._954, 797516_._3_._peg_._955, 797516_._3_._peg_._2259, 797516_._3_._peg_._2234, 797516_._3_._peg_._1374, 797516_._3_._peg_._1883, 797516_._3_._peg_._2309, 797516_._3_._peg_._2310, 797516_._3_._peg_._1342, 797516_._3_._peg_._2598, 797516_._3_._peg_._3005, 797516_._3_._peg_._632, 797516_._3_._peg_._690, 797516_._3_._peg_._691, 797516_._3_._peg_._2253, 797516_._3_._peg_._504, 797516_._3_._peg_._505, 797516_._3_._peg_._506, 797516_._3_._peg_._2877, 797516_._3_._peg_._2422, 797516_._3_._peg_._1889, 797516_._3_._peg_._1890, 797516_._3_._peg_._591, 797516_._3_._peg_._2363, 797516_._3_._peg_._397, 797516_._3_._peg_._2735, 797516_._3_._peg_._2991, 797516_._3_._peg_._857, 797516_._3_._peg_._1323, 797516_._3_._peg_._1751, 797516_._3_._peg_._812, 797516_._3_._peg_._27, 797516_._3_._peg_._2968, 797516_._3_._peg_._811, 797516_._3_._peg_._169, 797516_._3_._peg_._2593, 797516_._3_._peg_._484, 797516_._3_._peg_._2406, 797516_._3_._peg_._2354, 797516_._3_._peg_._2525, 797516_._3_._peg_._2387, 797516_._3_._peg_._2608, 797516_._3_._peg_._1860

Subsystem: Transport